bin6_SPAdes_re-assembly_contigs.fa_assembly.RAST.mdl (vicru93/Community-scale-metabolic-modelling-in-AD): Peptidoglycan biosynthesis
Organism: an organism or community that the file does not name
6 reactions and 8 genes.
The model file names no subsystems; reactions are grouped by the subsystem or pathway that their identifiers have in BiGG, VMH, KEGG or MetaCyc, so a group may be only a fragment of its pathway.

1. UDP-N-acetylmuramoyl-L-alanyl-D-glutamyl-L-lysine:alanyl-D-alanine (rxn03141_c0), EC 6.3.2.10
   ATP + Ala-Ala + UDP-N-acetylmuramoyl-L-alanyl-gamma-D-glutamyl-L-lysine → ADP + Phosphate + H+ + UDPMurAc(oyl-L-Ala-D-gamma-Glu-L-Lys-D-Ala-D-Ala)  (cytosol)
   Genes: bin6_SPAdes_re-assembly_contigs.fa_assembly.RAST.CDS.68_mRNA and bin6_SPAdes_re-assembly_contigs.fa_assembly.RAST.CDS.68
   Rhea 16086; KEGG R04573

2. UDPMurAc(oyl-L-Ala-D-gamma-Glu-L-Lys-D-Ala-D-Ala):undecaprenyl-phosphate phospho-N-acetylmuramoyl-pentapeptide-transferase (rxn03903_c0), EC 2.7.8.13
   Undecaprenylphosphate + UDPMurAc(oyl-L-Ala-D-gamma-Glu-L-Lys-D-Ala-D-Ala) ⇌ UMP + MurAc(oyl-L-Ala-D-gamma-Glu-L-Lys-D-Ala-D-Ala)-diphospho- undecaprenol  (cytosol)
   Genes: bin6_SPAdes_re-assembly_contigs.fa_assembly.RAST.CDS.67_mRNA and bin6_SPAdes_re-assembly_contigs.fa_assembly.RAST.CDS.67
   KEGG R05629; MetaNetX MNXR109724, MNXR132731

3. UDP-N-acetylmuramoyl-L-alanyl-gamma-D-glutamyl-meso-2,6-diaminopimeloyl-D-alanyl-D-alanine:undecaprenyl-phosphate phospho-N-acetylmuramoyl-pentapeptide-transferase (rxn03904_c0), EC 2.7.8.13
   Undecaprenylphosphate + UDP-N-acetylmuramoyl-L-alanyl-D-glutamyl-6-carboxy-L-lysyl-D-alanyl- D-alanine ⇌ UMP + Undecaprenyl-diphospho-N-acetylmuramoyl-L-alanyl-D-glutamyl-meso-2-6-diaminopimeloyl-D-alanyl-D-alanine  (cytosol)
   Genes: bin6_SPAdes_re-assembly_contigs.fa_assembly.RAST.CDS.67_mRNA and bin6_SPAdes_re-assembly_contigs.fa_assembly.RAST.CDS.67
   Rhea 28387, 28389; KEGG R05630; MetaNetX MNXR139385, MNXR142080

4. UDP-N-acetyl-D-glucosamine:undecaprenyl-diphospho-N-acetylmuramoyl-L-alanyl-gamma-D-glutamyl-meso-2,6-diaminopimeloyl-D-alanyl-D-alanine 4-beta-N-acetylglucosaminlytransferase (rxn03408_c0), EC 2.4.1.227
   UDP-N-acetylglucosamine + Undecaprenyl-diphospho-N-acetylmuramoyl-L-alanyl-D-glutamyl-meso-2-6-diaminopimeloyl-D-alanyl-D-alanine ⇌ UDP + Undecaprenyl-diphospho-N-acetylmuramoyl--N-acetylglucosamine-L-ala-D-glu-meso-2-6-diaminopimeloyl-D-ala-D-ala  (cytosol)
   Genes: bin6_SPAdes_re-assembly_contigs.fa_assembly.RAST.CDS.754 and bin6_SPAdes_re-assembly_contigs.fa_assembly.RAST.CDS.754_mRNA
   Rhea 31230; KEGG R05032; MetaNetX MNXR139325, MNXR105037

5. UDP-N-acetyl-D-glucosamine:N-acetyl-alpha-D-muramyl(oyl-L-Ala-gamma-D-Glu-L-Lys-D-Ala-D-Ala)-diphosphoundecaprenol 4-beta-N-acetylglucosaminlytransferase (rxn03933_c0), EC 2.4.1.227
   UDP-N-acetylglucosamine + MurAc(oyl-L-Ala-D-gamma-Glu-L-Lys-D-Ala-D-Ala)-diphospho- undecaprenol ⇌ UDP + Undecaprenyl-diphospho-N-acetylmuramoyl-(N-acetylglucosamine)-L-alanyl-gamma-D-glutamyl-L-lysyl-D-alanyl-D-alanine  (cytosol)
   Genes: bin6_SPAdes_re-assembly_contigs.fa_assembly.RAST.CDS.754 and bin6_SPAdes_re-assembly_contigs.fa_assembly.RAST.CDS.754_mRNA
   Rhea 23195; KEGG R05662; MetaNetX MNXR105036

6. Undecaprenyl-diphosphate phosphohydrolase (rxn03901_c0), EC 3.6.1.27
   H2O + Bactoprenyl diphosphate → Phosphate + 2 H+ + Undecaprenylphosphate  (cytosol)
   Genes: bin6_SPAdes_re-assembly_contigs.fa_assembly.RAST.CDS.1329_mRNA and bin6_SPAdes_re-assembly_contigs.fa_assembly.RAST.CDS.1329
   Rhea 28095, 28097; KEGG R05627; MetaNetX MNXR109723, MNXR134586

Genes: bin6_SPAdes_re-assembly_contigs.fa_assembly.RAST.CDS.754, bin6_SPAdes_re-assembly_contigs.fa_assembly.RAST.CDS.754_mRNA, bin6_SPAdes_re-assembly_contigs.fa_assembly.RAST.CDS.67_mRNA, bin6_SPAdes_re-assembly_contigs.fa_assembly.RAST.CDS.67, bin6_SPAdes_re-assembly_contigs.fa_assembly.RAST.CDS.68_mRNA, bin6_SPAdes_re-assembly_contigs.fa_assembly.RAST.CDS.68, bin6_SPAdes_re-assembly_contigs.fa_assembly.RAST.CDS.1329_mRNA, bin6_SPAdes_re-assembly_contigs.fa_assembly.RAST.CDS.1329